Metabolic pathways - Cavenderia fasciculata (cellular slime mold) (part 5 of 7)
KEGG pathway dfa01100
Organism: Cavenderia fasciculata (cellular slime mold) (Eukaryotes > Protists > Amoebozoa > Dictyostelia)
Derived from the reference map by orthology, which does not show that the pathway is active here.

Further reactions
* Methylmalonate <=> (R)-Methylmalonyl-CoA. Methylmalonate + CoA + ATP <=> (R)-Methylmalonyl-CoA + AMP + Diphosphate (R03383, EC 6.2.1.-). Catalysed by malonyl-CoA/methylmalonyl-CoA synthetase: DFA_09639.
* Propanoyl-CoA <=> Enzyme N6-(S-propyldihydrolipoyl)lysine. Propanoyl-CoA + Enzyme N6-(dihydrolipoyl)lysine <=> CoA + Enzyme N6-(S-propyldihydrolipoyl)lysine (R10998, EC 2.3.1.168). Catalysed by 2-oxoisovalerate dehydrogenase E2 component (dihydrolipoyl transacylase): bkdC.
* L-Glutamate <=> L-Glutamine. L-Glutamine + H2O <=> L-Glutamate + Ammonia (R00256, EC 6.3.5.5). Catalysed by carbamoyl-phosphate synthase / aspartate carbamoyltransferase / dihydroorotase: pyr1-3.
* 2-Oxoglutaramate <=> 2-Oxoglutarate. 2-Oxoglutaramate + H2O <=> 2-Oxoglutarate + Ammonia (R00269, EC 3.5.1.3). Catalysed by omega-amidase: DFA_06111, nit2 (DFA_10869).
* L-Glutamate <=> (S)-1-Pyrroline-5-carboxylate. (S)-1-Pyrroline-5-carboxylate + NAD+ + 2 H2O <=> L-Glutamate + NADH + H+ (R00707, EC 1.2.1.88). Catalysed by 1-pyrroline-5-carboxylate dehydrogenase: DFA_02665.
* 2-Oxoglutarate <=> L-Glutamate. L-Glutamate + NAD+ + H2O <=> 2-Oxoglutarate + Ammonia + NADH + H+ (R00243, EC 1.4.1.2, 1.4.1.3). Catalysed by glutamate dehydrogenase (NAD(P)+): glud1; glutamate dehydrogenase: glud2 (DFA_00197).
* (4R)-4-Hydroxy-2-oxoglutarate <=> L-erythro-4-Hydroxyglutamate. L-erythro-4-Hydroxyglutamate + 2-Oxoglutarate <=> (4R)-4-Hydroxy-2-oxoglutarate + L-Glutamate (R05052, EC 2.6.1.1). Catalysed by aspartate aminotransferase, cytoplasmic: aatB; aspartate aminotransferase, mitochondrial: aatA.
* L-erythro-4-Hydroxyglutamate <=> L-1-Pyrroline-3-hydroxy-5-carboxylate. L-1-Pyrroline-3-hydroxy-5-carboxylate + NAD+ + 2 H2O <=> L-erythro-4-Hydroxyglutamate + NADH + H+ (R04444, EC 1.2.1.88). Catalysed by 1-pyrroline-5-carboxylate dehydrogenase: DFA_02665.
* L-erythro-4-Hydroxyglutamate <=> L-1-Pyrroline-3-hydroxy-5-carboxylate. L-1-Pyrroline-3-hydroxy-5-carboxylate + NADP+ + 2 H2O <=> L-erythro-4-Hydroxyglutamate + NADPH + H+ (R04445, EC 1.2.1.88). Catalysed by 1-pyrroline-5-carboxylate dehydrogenase: DFA_02665.
* L-erythro-4-Hydroxyglutamate <=> L-4-Hydroxyglutamate semialdehyde. L-erythro-4-Hydroxyglutamate + NADH + H+ <=> L-4-Hydroxyglutamate semialdehyde + NAD+ + H2O (R05051, EC 1.2.1.88). Catalysed by 1-pyrroline-5-carboxylate dehydrogenase: DFA_02665.
* L-Serine + Glyoxylate <=> Glycine + Hydroxypyruvate. L-Serine + Pyruvate <=> Hydroxypyruvate + L-Alanine (R00585, EC 2.6.1.51). Catalysed by alanine-glyoxylate transaminase / serine-glyoxylate transaminase / serine-pyruvate transaminase: agxt.
* Pyridoxine <=> Pyridoxine phosphate. ATP + Pyridoxine <=> ADP + Pyridoxine phosphate (R01909, EC 2.7.1.35). Catalysed by pyridoxine kinase: pykA (DFA_03475).
* Acetate <=> Acetyl-CoA. Acetyl-CoA + H2O <=> CoA + Acetate (R00227, EC 3.1.2.1). Catalysed by acetyl-CoA hydrolase: DFA_08685.
* Acetate <=> Acetyl adenylate. ATP + Acetate <=> Diphosphate + Acetyl adenylate (R00316, EC 6.2.1.1). Catalysed by acetyl-CoA synthetase: DFA_01124, acsA.
* Acetyl adenylate <=> Acetyl-CoA. Acetyl adenylate + CoA <=> AMP + Acetyl-CoA (R00236, EC 6.2.1.1). Catalysed by acetyl-CoA synthetase: DFA_01124, acsA.
* Acetaldehyde <=> Acetate. Acetaldehyde + NAD+ + H2O <=> Acetate + NADH + H+ (R00710, EC 1.2.1.3). Catalysed by aldehyde dehydrogenase (NAD+): hydA, DFA_08266; aldehyde dehydrogenase family 7 member A1: DFA_02437.
* Acetaldehyde <=> Acetate. Acetaldehyde + NADP+ + H2O <=> Acetate + NADPH + H+ (R00711, EC 1.2.1.5). Catalysed by aldehyde dehydrogenase (NAD(P)+): comG.
* Pyruvate <=> (R)-Lactate. (R)-Lactate + 2 Ferricytochrome c <=> Pyruvate + 2 Ferrocytochrome c + 2 H+ (R00197, EC 1.1.2.4). Catalysed by D-lactate dehydrogenase (cytochrome): DFA_08843.
* Pyruvate <=> Acetyl-CoA. Pyruvate + CoA + NAD+ <=> Acetyl-CoA + CO2 + NADH + H+ (R00209, EC 1.2.1.104). Catalysed by pyruvate dehydrogenase E1 component subunit alpha: pdhA (DFA_10174); pyruvate dehydrogenase E1 component subunit beta: pdhB (DFA_04400); dihydrolipoyl dehydrogenase: lpd, DFA_06299; pyruvate dehydrogenase E2 component (dihydrolipoyllysine-residue acetyltransferase): pdhC (DFA_05321).
* Pyruvate <=> (R)-Lactate. (R)-Lactate + NAD+ <=> Pyruvate + NADH + H+ (R00704, EC 1.1.1.28). Catalysed by D-lactate dehydrogenase: ldhA (DFA_03007).
* Pyruvate <=> L-Cysteine. L-Cysteine + H2O <=> Hydrogen sulfide + Pyruvate + Ammonia (R00782, EC 4.4.1.1, 4.4.1.13). Catalysed by kynurenine---oxoglutarate transaminase / cysteine-S-conjugate beta-lyase / glutamine---phenylpyruvate transaminase: ccbl; cystathionine gamma-lyase: cysA.
* L-Cystine <=> Thiocysteine. L-Cystine + H2O <=> Pyruvate + Ammonia + Thiocysteine (R02408, EC 4.4.1.1, 4.4.1.13). Catalysed by kynurenine---oxoglutarate transaminase / cysteine-S-conjugate beta-lyase / glutamine---phenylpyruvate transaminase: ccbl; cystathionine gamma-lyase: cysA.
* L-Cysteate <=> 3-Sulfopyruvate. L-Cysteate + 2-Oxoglutarate <=> 3-Sulfopyruvate + L-Glutamate (R02433, EC 2.6.1.1). Catalysed by aspartate aminotransferase, cytoplasmic: aatB; aspartate aminotransferase, mitochondrial: aatA.
* Pyruvate <=> Mercaptopyruvate. Mercaptopyruvate + Thioredoxin <=> Hydrogen sulfide + Pyruvate + Thioredoxin disulfide (R03105, EC 2.8.1.2). Catalysed by thiosulfate/3-mercaptopyruvate sulfurtransferase: DFA_05697.
* 3-Sulfinylpyruvate <=> 3-Sulfino-L-alanine. 3-Sulfino-L-alanine + 2-Oxoglutarate <=> 3-Sulfinylpyruvate + L-Glutamate (R02619, EC 2.6.1.1). Catalysed by aspartate aminotransferase, cytoplasmic: aatB; aspartate aminotransferase, mitochondrial: aatA.
* 3-Sulfino-L-alanine <=> L-Cysteine. L-Cysteine + Oxygen <=> 3-Sulfino-L-alanine (R00893, EC 1.13.11.20). Catalysed by cysteine dioxygenase: DFA_11478.
* L-Cysteine + [Enzyme]-cysteine <=> [Enzyme]-S-sulfanylcysteine. [Enzyme]-cysteine + L-Cysteine <=> [Enzyme]-S-sulfanylcysteine + L-Alanine (R07460, EC 2.8.1.7). Catalysed by cysteine desulfurase: DFA_02262.
* Mercaptopyruvate <=> L-Cysteine. L-Cysteine + 2-Oxoglutarate <=> Mercaptopyruvate + Glutamate (R00896, EC 2.6.1.1). Catalysed by aspartate aminotransferase, cytoplasmic: aatB; aspartate aminotransferase, mitochondrial: aatA.
* Phosphoenolpyruvate <=> Pyruvate. Nucleoside triphosphate + Pyruvate <=> NDP + Phosphoenolpyruvate (R02320, EC 2.7.1.40). Catalysed by pyruvate kinase: pyk.
* 2-Oxoglutarate <=> Succinyl-CoA. 2-Oxoglutarate + CoA + NAD+ <=> Succinyl-CoA + CO2 + NADH + H+ (R08549, EC 1.2.1.105). Catalysed by 2-oxoglutarate dehydrogenase E1 component: ogdh; dihydrolipoyl dehydrogenase: lpd, DFA_06299; 2-oxoglutarate dehydrogenase E2 component (dihydrolipoamide succinyltransferase): odhB.
* trans,trans-Farnesyl diphosphate <=> Squalene. 2 trans,trans-Farnesyl diphosphate + NADPH + H+ <=> Squalene + 2 Diphosphate + NADP+ (R06223, EC 2.5.1.21). Catalysed by farnesyl-diphosphate farnesyltransferase: fdfT.
* Lanosterol <=> 4,4-Dimethyl-5alpha-cholesta-8,14,24-trien-3beta-ol. Lanosterol + 6 Reduced ferredoxin + 6 H+ + 3 Oxygen <=> 4,4-Dimethyl-5alpha-cholesta-8,14,24-trien-3beta-ol + Formate + 6 Oxidized ferredoxin + 4 H2O (R12323, EC 1.14.15.36). Catalysed by sterol 14alpha-demethylase: CYP51.
* Zymosterol <=> 5alpha-Cholesta-7,24-dien-3beta-ol (R04804, EC 5.3.3.5). Catalysed by cholestenol Delta-isomerase: ebp.
* 5'-Methylthioadenosine <=> 5'-S-Methyl-5'-thioinosine. 5'-Methylthioadenosine + H2O <=> 5'-S-Methyl-5'-thioinosine + Ammonia (R09660, EC 3.5.4.31). Catalysed by 5-methylthioadenosine/S-adenosylhomocysteine deaminase: DFA_03467.
* 2-Methylpropanoyl-CoA <=> 2-Methylprop-2-enoyl-CoA. 2-Methylpropanoyl-CoA + Acceptor <=> 2-Methylprop-2-enoyl-CoA + Reduced acceptor (R02661, EC 1.3.8.5, 1.3.99.-). Catalysed by short-chain 2-methylacyl-CoA dehydrogenase: acadsb; isobutyryl-CoA dehydrogenase: acad8 (DFA_10801).
* 2-Methylprop-2-enoyl-CoA <=> (S)-3-Hydroxyisobutyryl-CoA. 2-Methylprop-2-enoyl-CoA + H2O <=> (S)-3-Hydroxyisobutyryl-CoA (R04224, EC 4.2.1.17). Catalysed by enoyl-CoA hydratase: echs1, DFA_08632.
* (S)-3-Hydroxyisobutyryl-CoA <=> (S)-3-Hydroxyisobutyrate. (S)-3-Hydroxyisobutyryl-CoA + H2O <=> CoA + (S)-3-Hydroxyisobutyrate (R05064, EC 3.1.2.4). Catalysed by 3-hydroxyisobutyryl-CoA hydrolase: DFA_05129, hibch, DFA_10028, DFA_10031, DFA_11299.
* (S)-3-Hydroxyisobutyrate <=> (S)-Methylmalonate semialdehyde. (S)-3-Hydroxyisobutyrate + NAD+ <=> (S)-Methylmalonate semialdehyde + NADH + H+ (R05066, EC 1.1.1.31). Catalysed by 3-hydroxyisobutyrate dehydrogenase: hibA (DFA_11558).
* (S)-Methylmalonate semialdehyde <=> Propanoyl-CoA. (S)-Methylmalonate semialdehyde + CoA + NAD+ <=> Propanoyl-CoA + CO2 + NADH + H+ (R00935, EC 1.2.1.27). Catalysed by malonate-semialdehyde dehydrogenase (acetylating) / methylmalonate-semialdehyde dehydrogenase: mmsdh.
* (S)-Methylmalonate semialdehyde <=> Methylmalonate. (S)-Methylmalonate semialdehyde + NAD+ + H2O <=> Methylmalonate + NADH + H+ (R03869, EC 1.2.1.3). Catalysed by aldehyde dehydrogenase (NAD+): hydA, DFA_08266; aldehyde dehydrogenase family 7 member A1: DFA_02437.
* (S)-Methylmalonate semialdehyde <=> L-3-Aminoisobutanoate. L-3-Aminoisobutanoate + 2-Oxoglutarate <=> (S)-Methylmalonate semialdehyde + L-Glutamate (R04188, EC 2.6.1.22). Catalysed by 4-aminobutyrate aminotransferase / (S)-3-amino-2-methylpropionate transaminase: gabT.
* 2-Methylpropanoyl-CoA <=> [Dihydrolipoyllysine-residue (2-methylpropanoyl)transferase] S-(2-methylpropanoyl)dihydrolipoyllysine. 2-Methylpropanoyl-CoA + Enzyme N6-(dihydrolipoyl)lysine <=> CoA + [Dihydrolipoyllysine-residue (2-methylpropanoyl)transferase] S-(2-methylpropanoyl)dihydrolipoyllysine (R02662, EC 2.3.1.168). Catalysed by 2-oxoisovalerate dehydrogenase E2 component (dihydrolipoyl transacylase): bkdC.
* (9Z,12Z,15Z)-Octadecatrienoic acid <=> Phosphatidylcholine. Phosphatidylcholine + H2O <=> 1-Acyl-sn-glycero-3-phosphocholine + (9Z,12Z,15Z)-Octadecatrienoic acid (R07859, EC 3.1.1.4). Catalysed by phospholipase B1, membrane-associated: DFA_12052.
* Phosphatidylcholine <=> Phosphatidate. Phosphatidylcholine + H2O <=> Phosphatidate + Choline (R01310, EC 3.1.4.4). Catalysed by phospholipase D1/2: pldA (DFA_08300), pldB (DFA_08480), pldC (DFA_10706).
* Phenylpyruvate <=> 2-Hydroxyphenylacetate. Phenylpyruvate + Oxygen <=> 2-Hydroxyphenylacetate + CO2 (R01372, EC 1.13.11.27). Catalysed by 4-hydroxyphenylpyruvate dioxygenase: hpd.
* Phenylacetic acid <=> Phenylacetaldehyde. Phenylacetaldehyde + NAD+ + H2O <=> Phenylacetic acid + NADH + H+ (R02536, EC 1.2.1.5). Catalysed by aldehyde dehydrogenase (NAD(P)+): comG.
* Phenylacetic acid <=> Phenylacetaldehyde. Phenylacetaldehyde + NADP+ + H2O <=> Phenylacetic acid + NADPH + H+ (R02537, EC 1.2.1.5). Catalysed by aldehyde dehydrogenase (NAD(P)+): comG.
* L-Phenylalanine <=> L-Tyrosine. Tetrahydrobiopterin + L-Phenylalanine + Oxygen <=> Dihydrobiopterin + L-Tyrosine + H2O (R01795, EC 1.14.16.1). Catalysed by phenylalanine-4-hydroxylase: pah (DFA_06982).
* 4-Hydroxyphenylacetaldehyde <=> 4-Hydroxyphenylacetate. 4-Hydroxyphenylacetaldehyde + NAD+ + H2O <=> 4-Hydroxyphenylacetate + NADH + H+ (R02695, EC 1.2.1.5). Catalysed by aldehyde dehydrogenase (NAD(P)+): comG.
* 4-Hydroxyphenylacetaldehyde <=> 4-Hydroxyphenylacetate. 4-Hydroxyphenylacetaldehyde + NADP+ + H2O <=> 4-Hydroxyphenylacetate + NADPH + H+ (R02697, EC 1.2.1.5). Catalysed by aldehyde dehydrogenase (NAD(P)+): comG.
* Mandelonitrile <=> Prunasin. Prunasin + H2O <=> Mandelonitrile + D-Glucose (R02558, EC 3.2.1.21). Catalysed by beta-glucosidase: gluA (DFA_08758).
* Prunasin <=> Amygdalin. Prunasin + D-Glucose <=> Amygdalin + H2O (R02985, EC 3.2.1.21). Catalysed by beta-glucosidase: gluA.
* Caffeate <=> Caffeoyl-CoA. ATP + Caffeate + CoA <=> AMP + Diphosphate + Caffeoyl-CoA (R01943, EC 6.2.1.12). Catalysed by 4-coumarate--CoA ligase: 4cl1.
* Quercetin <=> Isoquercitrin. Isoquercitrin + H2O <=> Quercetin + beta-D-Glucose (R13065, EC 3.2.1.21). Catalysed by beta-glucosidase: gluA.
* Ferulate <=> Feruloyl-CoA. ATP + Ferulate + CoA <=> AMP + Diphosphate + Feruloyl-CoA (R02194, EC 6.2.1.12). Catalysed by 4-coumarate--CoA ligase: 4cl1.
* Sinapate <=> Sinapoyl-CoA. ATP + Sinapate + CoA <=> AMP + Diphosphate + Sinapoyl-CoA (R02221, EC 6.2.1.12). Catalysed by 4-coumarate--CoA ligase: 4cl1.
* 5-Hydroxyferulic acid <=> 5-Hydroxyferuloyl-CoA. 5-Hydroxyferulic acid + CoA + ATP <=> 5-Hydroxyferuloyl-CoA + AMP + Diphosphate (R06583, EC 6.2.1.12). Catalysed by 4-coumarate--CoA ligase: 4cl1.
* 2,3-Bisphospho-D-glycerate <=> 2-Phospho-D-glycerate. 2,3-Bisphospho-D-glycerate + H2O <=> 2-Phospho-D-glycerate + Orthophosphate (R09532, EC 3.1.3.80). Catalysed by multiple inositol-polyphosphate phosphatase / 2,3-bisphosphoglycerate 3-phosphatase: DFA_01730.
* Guanosine 3',5'-bis(diphosphate) <=> GDP. Guanosine 3',5'-bis(diphosphate) + H2O <=> GDP + Diphosphate (R00336, EC 3.1.7.2). Catalysed by guanosine-3',5'-bis(diphosphate) 3'-pyrophosphohydrolase: spoT (DFA_04677).
* GDP <=> GTP. GTP + Pyruvate <=> GDP + Phosphoenolpyruvate (R00430, EC 2.7.1.40). Catalysed by pyruvate kinase: pyk.
* GTP <=> 3',5'-Cyclic GMP. GTP <=> 3',5'-Cyclic GMP + Diphosphate (R00434, EC 4.6.1.1). Catalysed by adenylate cyclase: DFA_02179; adenylate cyclase 8: acaA (DFA_04345).
* 3',5'-Cyclic GMP <=> GMP. 3',5'-Cyclic GMP + H2O <=> GMP (R01234, EC 3.1.4.17, 3.1.4.35). Catalysed by 3',5'-cyclic-nucleotide phosphodiesterase: pde4 (DFA_08236); high affinity cGMP-specific 3',5'-cyclic phosphodiesterase 9: pde3 (DFA_04243).
* Guanine <=> GMP. GMP + Diphosphate <=> Guanine + 5-Phospho-alpha-D-ribose 1-diphosphate (R01229, EC 2.4.2.8). Catalysed by hypoxanthine phosphoribosyltransferase: hprT (DFA_02276).
* Xanthine <=> Xanthosine 5'-phosphate. Xanthosine 5'-phosphate + Diphosphate <=> Xanthine + 5-Phospho-alpha-D-ribose 1-diphosphate (R02142, EC 2.4.2.8). Catalysed by hypoxanthine phosphoribosyltransferase: hprT.
* Xanthosine 5'-phosphate <=> Xanthosine. Xanthosine 5'-phosphate + H2O <=> Xanthosine + Orthophosphate (R02719, EC 3.1.3.5). Catalysed by 5'-nucleotidase: DFA_04056.
* 1,7-Dimethylxanthine <=> 1,7-Dimethyluric acid. 1,7-Dimethylxanthine + Oxygen + H2O <=> 1,7-Dimethyluric acid + Hydrogen peroxide (R07977, EC 1.17.3.2). Catalysed by xanthine dehydrogenase/oxidase: xdh.
* GTP <=> dGTP. dGTP + Thioredoxin disulfide + H2O <=> GTP + Thioredoxin (R02020, EC 1.17.4.2). Catalysed by ribonucleoside-triphosphate reductase (thioredoxin): ndrJ (DFA_10847).
* Deoxyguanosine <=> dGMP. dGMP + H2O <=> Deoxyguanosine + Orthophosphate (R01968, EC 3.1.3.5, 3.1.3.89). Catalysed by 5'-nucleotidase: DFA_04056; 5'-deoxynucleotidase: hddc2 (DFA_11674).
* Dihydrofolate <=> Folate. Dihydrofolate + NAD+ <=> Folate + NADH + H+ (R02235, EC 1.5.1.3). Catalysed by dihydrofolate reductase: DFA_12124.
* Folate <=> Tetrahydrofolate. Tetrahydrofolate + 2 NAD+ <=> Folate + 2 NADH + 2 H+ (R00937, EC 1.5.1.3). Catalysed by dihydrofolate reductase: DFA_12124.
* Tetrahydrofolate <=> Folinic acid. Folinic acid + L-Glutamate <=> Tetrahydrofolate + N-Formyl-L-glutamate (R03189, EC 2.1.2.5). Catalysed by glutamate formiminotransferase / formiminotetrahydrofolate cyclodeaminase: DFA_02269, ftcd.
* 5,10-Methenyltetrahydrofolate <=> 5-Formiminotetrahydrofolate. 5-Formiminotetrahydrofolate + H+ <=> 5,10-Methenyltetrahydrofolate + Ammonia (R02302, EC 4.3.1.4). Catalysed by glutamate formiminotransferase / formiminotetrahydrofolate cyclodeaminase: DFA_02269, ftcd.
* Tetrahydrofolate <=> 10-Formyltetrahydrofolate. L-Methionyl-tRNA + 10-Formyltetrahydrofolate <=> Tetrahydrofolate + N-Formylmethionyl-tRNA (R03940, EC 2.1.2.9). Catalysed by methionyl-tRNA formyltransferase: DFA_04654.
* Tetrahydrofolate <=> 5,10-Methenyltetrahydrofolate. 5'-Phosphoribosylglycinamide + 5,10-Methenyltetrahydrofolate + H2O <=> 5'-Phosphoribosyl-N-formylglycinamide + Tetrahydrofolate (R04326, EC 2.1.2.2). Catalysed by phosphoribosylglycinamide formyltransferase: purN.
* Folate <=> Tetrahydrofolate. Tetrahydrofolate + 2 NADP+ <=> Folate + 2 NADPH + 2 H+ (R00940, EC 1.5.1.3). Catalysed by dihydrofolate reductase: DFA_12124.
* Dihydrofolate <=> Folate. Dihydrofolate + NADP+ <=> Folate + NADPH + H+ (R02236, EC 1.5.1.3). Catalysed by dihydrofolate reductase: DFA_12124.
* Thiosulfate <=> Sulfite. Thiosulfate + Cyanide ion <=> Sulfite + Thiocyanate (R01931, EC 2.8.1.1). Catalysed by thiosulfate/3-mercaptopyruvate sulfurtransferase: DFA_05697.
* AMP <=> Adenosine. ATP + Adenosine <=> ADP + AMP (R00185, EC 2.7.1.20). Catalysed by adenosine kinase: adk (DFA_01791).
* AMP <=> Adenine. AMP + Diphosphate <=> Adenine + 5-Phospho-alpha-D-ribose 1-diphosphate (R00190, EC 2.4.2.7). Catalysed by adenine phosphoribosyltransferase: aprt (DFA_11418).
* ATP <=> 3',5'-Cyclic AMP. ATP <=> 3',5'-Cyclic AMP + Diphosphate (R00089, EC 4.6.1.1). Catalysed by adenylate cyclase: DFA_02179; adenylate cyclase 8: acaA.
* 3',5'-Cyclic AMP <=> AMP. 3',5'-Cyclic AMP + H2O <=> AMP (R00191, EC 3.1.4.17, 3.1.4.53). Catalysed by 3',5'-cyclic-nucleotide phosphodiesterase: pde4; cAMP-specific phosphodiesterase 4: regA (DFA_06070).
* ATP <=> dATP. dATP + Thioredoxin disulfide + H2O <=> ATP + Thioredoxin (R02014, EC 1.17.4.2). Catalysed by ribonucleoside-triphosphate reductase (thioredoxin): ndrJ.
* dATP <=> dADP. dATP + Pyruvate <=> dADP + Phosphoenolpyruvate (R01138, EC 2.7.1.40). Catalysed by pyruvate kinase: pyk.
* dADP <=> dAMP. ATP + dAMP <=> ADP + dADP (R01547, EC 2.7.4.3). Catalysed by adenylate kinase: adkA, adkB; adenylate kinase: DFA_00821.
* dAMP <=> Deoxyadenosine. dAMP + H2O <=> Deoxyadenosine + Orthophosphate (R02088, EC 3.1.3.5, 3.1.3.89). Catalysed by 5'-nucleotidase: DFA_04056; 5'-deoxynucleotidase: hddc2.
* Deoxyadenosine <=> Deoxyinosine. Deoxyadenosine + H2O <=> Deoxyinosine + Ammonia (R02556, EC 3.5.4.4). Catalysed by adenosine deaminase: ada; adenosine deaminase CECR1: DFA_04800.
* dAMP <=> Deoxyadenosine. ATP + Deoxyadenosine <=> ADP + dAMP (R02089, EC 2.7.1.76). Catalysed by deoxyadenosine/deoxycytidine kinase: dak (DFA_03473).
* Sulfite <=> Sulfate. Sulfite + Oxygen + H2O <=> Sulfate + Hydrogen peroxide (R00533, EC 1.8.3.1). Catalysed by sulfite oxidase: DFA_06620.
* Hydrogen sulfide <=> S-Sulfanylglutathione. Hydrogen sulfide + Glutathione + Quinone <=> S-Sulfanylglutathione + Hydroquinone (R11929, EC 1.8.5.8). Catalysed by eukaryotic sulfide quinone oxidoreductase: sqrdl (DFA_07169).
* Cob(I)yrinate a,c diamide <=> Adenosyl cobyrinate a,c diamide. Cob(I)yrinate a,c diamide + ATP <=> Adenosyl cobyrinate a,c diamide + Triphosphate (R05220, EC 2.5.1.17). Catalysed by cob(I)alamin adenosyltransferase: DFA_06638.
* 1-(5'-Phosphoribosyl)-5-amino-4-imidazolecarboxamide <=> 5-Amino-4-imidazolecarboxyamide. 1-(5'-Phosphoribosyl)-5-amino-4-imidazolecarboxamide + Diphosphate <=> 5-Amino-4-imidazolecarboxyamide + 5-Phospho-alpha-D-ribose 1-diphosphate (R04378, EC 2.4.2.7). Catalysed by adenine phosphoribosyltransferase: aprt.
* IMP <=> Hypoxanthine. IMP + Diphosphate <=> Hypoxanthine + 5-Phospho-alpha-D-ribose 1-diphosphate (R01132, EC 2.4.2.8). Catalysed by hypoxanthine phosphoribosyltransferase: hprT.
* Dimethylallyl diphosphate <=> tRNA containing 6-isopentenyladenosine. Dimethylallyl diphosphate + tRNA adenine <=> Diphosphate + tRNA containing 6-isopentenyladenosine (R01122, EC 2.5.1.75). Catalysed by tRNA dimethylallyltransferase: iptB (DFA_01967), iptC-2 (DFA_08552).
* 3-Methyl-2-oxobutanoic acid <=> [Dihydrolipoyllysine-residue (2-methylpropanoyl)transferase] S-(2-methylpropanoyl)dihydrolipoyllysine. 3-Methyl-2-oxobutanoic acid + Enzyme N6-(lipoyl)lysine <=> [Dihydrolipoyllysine-residue (2-methylpropanoyl)transferase] S-(2-methylpropanoyl)dihydrolipoyllysine + CO2 (R01701, EC 1.2.4.4). Catalysed by 2-oxoisovalerate dehydrogenase E1 component subunit alpha: bkdA; 2-oxoisovalerate dehydrogenase E1 component subunit beta: bkdB.
* 2-Oxobutanoate <=> 2-(alpha-Hydroxypropyl)thiamine diphosphate. 2-Oxobutanoate + Thiamin diphosphate <=> 2-(alpha-Hydroxypropyl)thiamine diphosphate + CO2 (R10996, EC 1.2.4.4). Catalysed by 2-oxoisovalerate dehydrogenase E1 component subunit alpha: bkdA; 2-oxoisovalerate dehydrogenase E1 component subunit beta: bkdB.
* 2-(alpha-Hydroxypropyl)thiamine diphosphate <=> Enzyme N6-(S-propyldihydrolipoyl)lysine. 2-(alpha-Hydroxypropyl)thiamine diphosphate + Enzyme N6-(lipoyl)lysine <=> Enzyme N6-(S-propyldihydrolipoyl)lysine + Thiamin diphosphate (R10997, EC 1.2.4.4). Catalysed by 2-oxoisovalerate dehydrogenase E1 component subunit alpha: bkdA; 2-oxoisovalerate dehydrogenase E1 component subunit beta: bkdB.
* (S)-3-Methyl-2-oxopentanoic acid <=> [Dihydrolipoyllysine-residue (2-methylpropanoyl)transferase] S-(2-methylbutanoyl)dihydrolipoyllysine. (S)-3-Methyl-2-oxopentanoic acid + Enzyme N6-(lipoyl)lysine <=> [Dihydrolipoyllysine-residue (2-methylpropanoyl)transferase] S-(2-methylbutanoyl)dihydrolipoyllysine + CO2 (R04225, EC 1.2.4.4). Catalysed by 2-oxoisovalerate dehydrogenase E1 component subunit alpha: bkdA; 2-oxoisovalerate dehydrogenase E1 component subunit beta: bkdB.
* (S)-2-Methylbutanoyl-CoA <=> [Dihydrolipoyllysine-residue (2-methylpropanoyl)transferase] S-(2-methylbutanoyl)dihydrolipoyllysine. (S)-2-Methylbutanoyl-CoA + Enzyme N6-(dihydrolipoyl)lysine <=> CoA + [Dihydrolipoyllysine-residue (2-methylpropanoyl)transferase] S-(2-methylbutanoyl)dihydrolipoyllysine (R03174, EC 2.3.1.168). Catalysed by 2-oxoisovalerate dehydrogenase E2 component (dihydrolipoyl transacylase): bkdC.
* D-Fructose <=> D-Fructose 6-phosphate. ATP + D-Fructose <=> ADP + D-Fructose 6-phosphate (R00760, EC 2.7.1.4). Catalysed by fructokinase: DFA_05366.
* D-Fructose 1-phosphate <=> Glycerone phosphate. D-Fructose 1-phosphate <=> Glycerone phosphate + D-Glyceraldehyde (R02568, EC 4.1.2.13). Catalysed by fructose-bisphosphate aldolase, class I: fba.
* beta-D-Glucose <=> beta-D-Glucose 6-phosphate. ATP + beta-D-Glucose <=> ADP + beta-D-Glucose 6-phosphate (R01600, EC 2.7.1.2). Catalysed by glucokinase: DFA_01476.
* CMP <=> Cytidine. CMP + H2O <=> Cytidine + Orthophosphate (R00511, EC 3.1.3.5). Catalysed by 5'-nucleotidase: DFA_04056.
* Cytidine <=> Uridine. Cytidine + H2O <=> Uridine + Ammonia (R01878, EC 3.5.4.5). Catalysed by cytidine deaminase: cda (DFA_11044).
* Malonate <=> Malonyl-CoA. ATP + Malonate + CoA <=> AMP + Diphosphate + Malonyl-CoA (R12300, EC 6.2.1.76, 6.2.1.-). Catalysed by malonyl-CoA/methylmalonyl-CoA synthetase: DFA_09639.
* Uracil <=> Pseudouridine 5'-phosphate. Uracil + D-Ribose 5-phosphate <=> Pseudouridine 5'-phosphate + H2O (R01055, EC 4.2.1.70). Catalysed by pseudouridylate synthase / pseudouridine kinase: DFA_07675.
* CMP <=> Cytidine. ATP + Cytidine <=> ADP + CMP (R00513, EC 2.7.1.48). Catalysed by uridine kinase: DFA_01675, udkA (DFA_02329), udkC (DFA_03907), udkD (DFA_04698).
* CMP <=> Cytidine. UTP + Cytidine <=> UDP + CMP (R00516). Catalysed by uridine kinase: DFA_01675, udkA, udkC, udkD.
* CMP <=> Cytidine. GTP + Cytidine <=> GDP + CMP (R00517, EC 2.7.1.48). Catalysed by uridine kinase: DFA_01675, udkA, udkC, udkD.
* CMP <=> Cytidine. dATP + Cytidine <=> dADP + CMP (R01548). Catalysed by uridine kinase: DFA_01675, udkA, udkC, udkD.
* CMP <=> Cytidine. dGTP + Cytidine <=> dGDP + CMP (R02091). Catalysed by uridine kinase: DFA_01675, udkA, udkC, udkD.
* CMP <=> Cytidine. dCTP + Cytidine <=> dCDP + CMP (R02371). Catalysed by uridine kinase: DFA_01675, udkA, udkC, udkD.
* CMP <=> Cytidine. dUTP + Cytidine <=> dUDP + CMP (R02372). Catalysed by uridine kinase: DFA_01675, udkA, udkC, udkD.
* CDP <=> CMP. ATP + CMP <=> ADP + CDP (R00512, EC 2.7.4.14). Catalysed by UMP-CMP kinase: pyrK.
* CTP <=> dCTP. dCTP + Thioredoxin disulfide + H2O <=> CTP + Thioredoxin (R02022, EC 1.17.4.2). Catalysed by ribonucleoside-triphosphate reductase (thioredoxin): ndrJ.
* dCTP <=> dUTP. dCTP + H2O <=> dUTP + Ammonia (R02325, EC 3.5.4.13). Catalysed by dCTP deaminase: DFA_04840, cxeA (DFA_08092), DFA_08159.
* dUTP <=> UTP. dUTP + Thioredoxin disulfide + H2O <=> UTP + Thioredoxin (R02023, EC 1.17.4.2). Catalysed by ribonucleoside-triphosphate reductase (thioredoxin): ndrJ.
* dUDP <=> dUMP. ATP + dUMP <=> ADP + dUDP (R02098, EC 2.7.4.9). Catalysed by dTMP kinase: dtymk.
* (S)-2,3,4,5-Tetrahydropyridine-2-carboxylate <=> L-Pipecolate. L-Pipecolate + Oxygen <=> (S)-2,3,4,5-Tetrahydropyridine-2-carboxylate + Hydrogen peroxide (R02204, EC 1.5.3.7). Catalysed by sarcosine oxidase / L-pipecolate oxidase: DFA_06653.
* L-Serine <=> D-Serine (R00589, EC 5.1.1.18). Catalysed by serine racemase: srr (DFA_11086).
* D-Serine <=> Pyruvate. D-Serine <=> Pyruvate + Ammonia (R00221, EC 4.3.1.18). Catalysed by D-serine ammonia-lyase: DFA_05726.
* L-Serine <=> Dehydroalanine. L-Serine <=> Dehydroalanine + H2O (R00590, EC 4.3.1.17). Catalysed by L-serine/L-threonine ammonia-lyase: sds.
* L-Serine <=> L-Cysteine. L-Serine + Hydrogen sulfide <=> L-Cysteine + H2O (R00891, EC 4.2.1.22). Catalysed by cystathionine beta-synthase: cysB.
* L-Serine <=> 5,10-Methylenetetrahydromethanopterin. L-Serine + 5,6,7,8-Tetrahydromethanopterin <=> 5,10-Methylenetetrahydromethanopterin + Glycine + H2O (R09099, EC 2.1.2.1). Catalysed by glycine hydroxymethyltransferase: shmt2.
* Chitobiose <=> N-Acetyl-D-glucosamine. Chitobiose + H2O <=> 2 N-Acetyl-D-glucosamine (R00022, EC 3.2.1.52). Catalysed by hexosaminidase: nagC, nagE, nagA.
* Uroporphyrinogen I <=> Coproporphyrinogen I. Uroporphyrinogen I <=> Coproporphyrinogen I + 4 CO2 (R04972, EC 4.1.1.37). Catalysed by uroporphyrinogen decarboxylase: hemE.
* Heme <=> Cytochrome c. Cytochrome c <=> Apocytochrome c + Heme (R02480, EC 4.4.1.17). Catalysed by cytochrome c heme-lyase: cchl (DFA_07027).
* Heme <=> Heme O. Heme + H2O + trans,trans-Farnesyl diphosphate <=> Heme O + Diphosphate (R07411, EC 2.5.1.141). Catalysed by heme o synthase: cox10 (DFA_10887).
* Heme O <=> Heme A. Heme O + H2O + 2 Acceptor <=> Heme A + 2 Reduced acceptor (R07412, EC 1.17.99.9). Catalysed by heme a synthase: coxA (DFA_05679).
* L-Proline <=> Hydroxyproline. L-Proline + 2-Oxoglutarate + Oxygen <=> Hydroxyproline + Succinate + CO2 (R01252, EC 1.14.11.2). Catalysed by prolyl 4-hydroxylase: DFA_03579.
* Hydroxyproline <=> L-1-Pyrroline-3-hydroxy-5-carboxylate. Hydroxyproline + NAD+ <=> L-1-Pyrroline-3-hydroxy-5-carboxylate + NADH + H+ (R03291, EC 1.5.1.2). Catalysed by pyrroline-5-carboxylate reductase: DFA_08276.
* Hydroxyproline <=> L-1-Pyrroline-3-hydroxy-5-carboxylate. Hydroxyproline + NADP+ <=> L-1-Pyrroline-3-hydroxy-5-carboxylate + NADPH + H+ (R03293, EC 1.5.1.2). Catalysed by pyrroline-5-carboxylate reductase: DFA_08276.
* alpha-D-Ribose 1-phosphate <=> D-Ribose 5-phosphate (R01057, EC 5.4.2.2). Catalysed by phosphoglucomutase: pgmB, pgmA.
* UMP <=> Uridine. UMP + H2O <=> Uridine + Orthophosphate (R00963, EC 3.1.3.5). Catalysed by 5'-nucleotidase: DFA_04056.
* UMP <=> Uracil. UMP + Diphosphate <=> Uracil + 5-Phospho-alpha-D-ribose 1-diphosphate (R00966, EC 2.4.2.9). Catalysed by uracil phosphoribosyltransferase: uprt (DFA_07698).
* UMP <=> Uridine. UTP + Uridine <=> UDP + UMP (R00967). Catalysed by uridine kinase: DFA_01675, udkA, udkC, udkD.
* UMP <=> Uridine. GTP + Uridine <=> GDP + UMP (R00968, EC 2.7.1.48). Catalysed by uridine kinase: DFA_01675, udkA, udkC, udkD.
* UMP <=> Uridine. ITP + Uridine <=> IDP + UMP (R00970). Catalysed by uridine kinase: DFA_01675, udkA, udkC, udkD.
* UMP <=> Uridine. dGTP + Uridine <=> dGDP + UMP (R01880). Catalysed by uridine kinase: DFA_01675, udkA, udkC, udkD.
* UMP <=> Uridine. dTTP + Uridine <=> dTDP + UMP (R02097). Catalysed by uridine kinase: DFA_01675, udkA, udkC, udkD.
* UMP <=> Uridine. dCTP + Uridine <=> dCDP + UMP (R02327). Catalysed by uridine kinase: DFA_01675, udkA, udkC, udkD.
* UMP <=> Uridine. dUTP + Uridine <=> dUDP + UMP (R02332). Catalysed by uridine kinase: DFA_01675, udkA, udkC, udkD.
* Riboflavin <=> FMN. FMN + H2O <=> Riboflavin + Orthophosphate (R00548, EC 3.1.3.2). Catalysed by acid phosphatase: DFA_04713; low molecular weight phosphotyrosine protein phosphatase: acp1.
* Thiamin diphosphate <=> Thiamin triphosphate. Thiamin diphosphate + ADP <=> Thiamin triphosphate + AMP (R11319, EC 2.7.4.3). Catalysed by adenylate kinase: adkA, adkB.
* 1-Phosphatidyl-D-myo-inositol <=> Inositol 1-phosphate. 1-Phosphatidyl-D-myo-inositol + H2O <=> Inositol 1-phosphate + 1,2-Diacyl-sn-glycerol (R03332, EC 3.1.4.11, 3.1.4.3). Catalysed by phospholipase C: DFA_00818; phosphatidylinositol phospholipase C, delta: DFA_07345, plc.
* Inositol 1-phosphate <=> myo-Inositol. Inositol 1-phosphate + H2O <=> myo-Inositol + Orthophosphate (R01185, EC 3.1.3.25). Catalysed by inositol-phosphate phosphatase / L-galactose 1-phosphate phosphatase: impa1.
* myo-Inositol + CDP-diacylglycerol <=> 1-Phosphatidyl-D-myo-inositol. CDP-diacylglycerol + myo-Inositol <=> CMP + 1-Phosphatidyl-D-myo-inositol (R01802, EC 2.7.8.11). Catalysed by CDP-diacylglycerol--inositol 3-phosphatidyltransferase: DFA_00129.
* 1-Phosphatidyl-D-myo-inositol <=> 1-Phosphatidyl-1D-myo-inositol 3-phosphate. ATP + 1-Phosphatidyl-D-myo-inositol <=> ADP + 1-Phosphatidyl-1D-myo-inositol 3-phosphate (R03362, EC 2.7.1.137, 2.7.1.154). Catalysed by phosphatidylinositol 3-kinase: pikE (DFA_11912); phosphatidylinositol-4-phosphate 3-kinase: pikH (DFA_03210).
* 1-Phosphatidyl-D-myo-inositol <=> 1-Phosphatidyl-1D-myo-inositol 3-phosphate. 1-Phosphatidyl-1D-myo-inositol 3-phosphate + H2O <=> 1-Phosphatidyl-D-myo-inositol + Orthophosphate (R03363, EC 3.1.3.67). Catalysed by phosphatidylinositol-3,4,5-trisphosphate 3-phosphatase and dual-specificity protein phosphatase PTEN: DFA_00730, pten (DFA_06571).
* 1-Phosphatidyl-D-myo-inositol <=> 1-Phosphatidyl-1D-myo-inositol 4-phosphate. 1-Phosphatidyl-1D-myo-inositol 4-phosphate + H2O <=> 1-Phosphatidyl-D-myo-inositol + Orthophosphate (R11680, EC 3.1.3.-). Catalysed by phosphatidylinositol 4-phosphatase: DFA_00895, sac1 (DFA_01492).
